One subsystem of 123 (SBRG/bigg_models), a genome-scale metabolic model of an organism or community that the file does not name: 22 reactions and 32 genes.

- D-Glycerate 2-phosphate ⇌ H2O + Phosphoenolpyruvate in the cytosol. Enolase (EC 4.2.1.11), encoded by EC55989_3054.
- Phosphoenolpyruvate + H+ + ADP → Pyruvate + ATP in the cytosol. Pyruvate kinase (EC 2.7.1.40), encoded by EC55989_2033 or EC55989_1843.
- Pyruvate + CoA + NAD+ → CO2 + Acetyl-CoA + NADH in the cytosol. Pyruvate dehydrogenase (EC 1.2.1, 1.2.1.51, 1.2.4.1), encoded by EC55989_0107 and EC55989_0108 and EC55989_0109.
- H2O + Pyruvate + ATP → Phosphoenolpyruvate + Phosphate + AMP + 2 H+ in the cytosol. Phosphoenolpyruvate synthase (EC 2.7.9.2), encoded by EC55989_1870.
- H2O + D-Glucose 1-phosphate → Phosphate + D-Glucose in the periplasm. Glucose-1-phosphatase (EC 3.1.3.10), encoded by EC55989_1112.
- D-Glycerate 2-phosphate ⇌ 3-Phospho-D-glycerate in the cytosol. Phosphoglycerate mutase (EC 5.4.2.1, 5.4.2.11, 5.4.2.12), encoded by EC55989_4079 or EC55989_5057 or EC55989_0734.
- ATP + 3-Phospho-D-glycerate ⇌ 3-Phospho-D-glyceroyl phosphate + ADP in the cytosol. Phosphoglycerate kinase (EC 2.7.2.3), encoded by EC55989_3214.
- Glyceraldehyde 3-phosphate + NAD+ + Phosphate ⇌ NADH + 3-Phospho-D-glyceroyl phosphate + H+ in the cytosol. Glyceraldehyde-3-phosphate dehydrogenase (EC 1.2.1.12, 1.2.1.59), encoded by EC55989_1948.
- D-Fructose 6-phosphate ⇌ Glyceraldehyde 3-phosphate + Dihydroxyacetone in the cytosol. Fructose 6-phosphate aldolase (EC 4.1.2), encoded by EC55989_0870 or EC55989_4429.
- D-Fructose 1,6-bisphosphate ⇌ Glyceraldehyde 3-phosphate + Dihydroxyacetone phosphate in the cytosol. Fructose-bisphosphate aldolase (EC 4.1.2.13), encoded by EC55989_2352 or EC55989_1942 or EC55989_3213.
- Dihydroxyacetone phosphate ⇌ Glyceraldehyde 3-phosphate in the cytosol. Triose-phosphate isomerase (EC 5.3.1.1), encoded by EC55989_4397.
- H2O + D-Fructose 1,6-bisphosphate → D-Fructose 6-phosphate + Phosphate in the cytosol. Fructose-bisphosphatase (EC 3.1.3.11), encoded by EC55989_4403 or EC55989_4790 or EC55989_3223.
- D-Fructose 6-phosphate + ATP → D-Fructose 1,6-bisphosphate + H+ + ADP in the cytosol. Phosphofructokinase (EC 2.7.1.11), encoded by EC55989_4394 or EC55989_1890.
- D-Glucose 6-phosphate ⇌ D-Fructose 6-phosphate in the cytosol. Glucose-6-phosphate isomerase (EC 5.3.1.9), encoded by EC55989_4513.
- ATP + D-Glucose → D-Glucose 6-phosphate + H+ + ADP in the cytosol. Hexokinase (D-glucose:ATP) (EC 2.7.1.1, 2.7.1.2), encoded by EC55989_2684.
- H2O + D-Glucose 6-phosphate → D-Glucose + Phosphate in the cytosol. Glucose-6-phosphate phosphatase (EC 3.1.3.58, 3.1.3.9), encoded by EC55989_0867.
- Glycogen → branching glycogen in the cytosol. 1,4-alpha-glucan branching enzyme (glycogen -> bglycogen) (EC 2.4.1.18), encoded by EC55989_3842.
- branching glycogen + Phosphate → D-Glucose 1-phosphate in the cytosol. Glycogen phosphorylase (EC 2.4.1.1), encoded by EC55989_3825.
- D-Glucose 1-phosphate + H+ + ATP → Diphosphate + ADPglucose in the cytosol. Glucose-1-phosphate adenylyltransferase (EC 2.7.7.27), encoded by EC55989_3840.
- ADPglucose → Glycogen + ADP + H+ in the cytosol. Glycogen synthase (ADPGlc) (EC 2.4.1.21), encoded by EC55989_3839.
- Glycogen + Phosphate → D-Glucose 1-phosphate in the cytosol. Glycogen phosphorylase, encoded by EC55989_3825.
- branching glycogen → Glycogen in the cytosol. Glycogen debranching enzyme (bglycogen -> glycogen) (EC 2.4.1.18), encoded by EC55989_3841.

Subsystem: Glycolysis/Gluconeogenesis